pyridoxal 5'-phosphate salvage I in an organism or community that the file does not name
Subsystem of UTI89 (AuReMe/MeneVal), a genome-scale metabolic model of an organism or community that the file does not name. It holds 5 reactions and 3 genes.

1. pyridoxamine kinase (PNKIN-RXN)
   ATP + pyridoxine -> H+ + ADP + pyridoxine 5'-phosphate  (cytosol)
   Genes: (UTI89_C1827) or (UTI89_C2752)

2. pyridoxamine 5'-phosphate oxidase (PNPOXI-RXN)
   dioxygen + pyridoxine 5'-phosphate -> hydrogen peroxide + pyridoxal 5'-phosphate  (cytosol)
   Genes: UTI89_C1829

3. pyridoxamine kinase (PYRAMKIN-RXN)
   pyridoxamine + ATP -> pyridoxamine 5'-phosphate + H+ + ADP  (cytosol)
   Genes: (UTI89_C1827) or (UTI89_C2752)

4. pyridoxamine 5'-phosphate oxidase (PMPOXI-RXN)
   dioxygen + H2O + pyridoxamine 5'-phosphate -> ammonium + hydrogen peroxide + pyridoxal 5'-phosphate  (cytosol)
   Genes: UTI89_C1829

5. pyridoxamine kinase (PYRIDOXKIN-RXN)
   pyridoxal + ATP -> pyridoxal 5'-phosphate + H+ + ADP  (cytosol)
   Genes: (UTI89_C1827) or (UTI89_C2752)

Genes: UTI89_C1829, UTI89_C1827, UTI89_C2752